One subsystem of Path2Models BMID000000140290, a genome-scale metabolic model of Zobellia galactanivorans (strain DSM 12802 / CIP 106680 / NCIMB 13871 / Dsij): 2 reactions and 5 genes.
The model assigns no subsystems; reactions are grouped by the KEGG pathway of their KEGG reaction, so a group may be only a fragment of its pathway. Arrows are two-way because the pipeline did not curate directions.

- 2-oxoglutarate + L-tyrosine zwitterion <-> 3-(4-hydroxyphenyl)pyruvate + L-glutamate in the intracellular. L-tyrosine:2-oxoglutarate aminotransferase (EC 2.6.1.1, 2.6.1.5, 2.6.1.57, 2.6.1.9), encoded by zobellia_705 or zobellia_756 or zobellia_2870 or zobellia_4514.
- prephenate + NAD(+) <-> NADH(2-) + CO(2) + 3-(4-hydroxyphenyl)pyruvate in the intracellular. Prephenate:NAD+ oxidoreductase(decarboxylating) (EC 1.3.1.12, 1.3.1.43, 1.3.1.52), encoded by zobellia_827.

Subsystem: Novobiocin biosynthesis